Nitrogen metabolism in Psychrobacter sp.
Subsystem of Psychrobacter_sp__A19_bc63__testmultiplegenomes_RAST_fbamodel_SEED_model (TheMEMOLab/SalmonMicrobialGenomeAtlas_SMGA), a genome-scale metabolic model of Psychrobacter sp.. It holds 4 reactions and 5 genes.
The model file names no subsystems; reactions are grouped by the subsystem or pathway that their identifiers have in BiGG, VMH, KEGG or MetaCyc, so a group may be only a fragment of its pathway.

1. ammonium-hydroxide:NADP+ oxidoreductase, EC 1.6.6.-, 1.7.1.15, 1.7.1.4
   3 NADH + 5 H+ + Nitrite => 2 H2O + 3 NAD + NH3  (cytosol_0)
   Genes: (Psychrobacter_sp._A19_bc63__testmultiplegenomes.RAST.CDS.1802 or Psychrobacter_sp._A19_bc63__testmultiplegenomes.RAST.CDS.1805) and (Psychrobacter_sp._A19_bc63__testmultiplegenomes.RAST.CDS.1801 or Psychrobacter_sp._A19_bc63__testmultiplegenomes.RAST.CDS.1800)

2. carbonate hydro lyase carbon dioxide forming, EC 4.2.1.1
   H+ + H2CO3 <=> H2O + CO2  (cytosol_0)
   Genes: Psychrobacter_sp._A19_bc63__testmultiplegenomes.RAST.CDS.204

3. Nitrite reductase NADPH, EC 1.7.1.4
   3 NADPH + 5 H+ + Nitrite => 2 H2O + 3 NADP + NH3  (cytosol_0)
   Genes: (Psychrobacter_sp._A19_bc63__testmultiplegenomes.RAST.CDS.1805 or Psychrobacter_sp._A19_bc63__testmultiplegenomes.RAST.CDS.1802) or (Psychrobacter_sp._A19_bc63__testmultiplegenomes.RAST.CDS.1801 or Psychrobacter_sp._A19_bc63__testmultiplegenomes.RAST.CDS.1800)

4. carbamate hydro-lyase, EC 3.5.1.110, 4.2.1.104
   2 H+ + Carbamate => CO2 + NH3  (cytosol_0)
   Genes: unknown gene